One subsystem of VYCS01-draft (chinnyy/Gapseq_sponge_MAGs), a genome-scale metabolic model of an organism or community that the file does not name: 4 reactions and 2 genes.

1. 1D-myo-inositol-3-phosphate lyase (isomerizing), EC 5.5.1.4
   D-glucose-6-phosphate <-> Inositol 3-phosphate  (cytosol)
   Genes: contig_1_951193_952269

2. 1D-myo-inositol-3-phosphate lyase (isomerizing), EC 5.5.1.4
   6-O-phosphonato-alpha-D-glucopyranose <-> Inositol 3-phosphate  (cytosol)
   Genes: contig_1_951193_952269

3. 1D-myo-inositol-3-phosphate lyase (isomerizing), EC 5.5.1.4
   beta-D-Glucose 6-phosphate <-> Inositol 3-phosphate  (cytosol)
   Genes: contig_1_951193_952269

4. myo-Inositol Synthesis, EC 5.5.1.4
   H2O + D-glucose-6-phosphate -> Phosphate + L-Inositol  (cytosol)
   Genes: contig_1_951193_952269 or contig_1_765848_765090

Subsystem: 1D-myo-inositol hexakisphosphate biosynthesis III (Spirodela polyrrhiza)